Pathway: Fatty acid metabolism - Gemmata obscuriglobus
KEGG pathway gog01212
Organism: Gemmata obscuriglobus (Prokaryotes > Bacteria > Planctomycetota > Gemmata)
Projected from a reference pathway through KEGG orthologs, so not all of it need apply to this organism.
Class: Pathway map

Fatty acid biosynthesis, elongation (module M00083, complete in this genome):
1. Acetyl-[acyl-carrier protein] + Malonyl-[acyl-carrier protein] => Acetoacetyl-[acp]. Acetyl-[acyl-carrier protein] + Malonyl-[acyl-carrier protein] <=> Acetoacetyl-[acp] + CO2 + Acyl-carrier protein (R04355, EC 2.3.1.179). Catalysed by 3-oxoacyl-[acyl-carrier-protein] synthase II: C1280_07705, fabF (C1280_27885), C1280_34825, C1280_34830.
2. Acetoacetyl-[acp] => (3R)-3-Hydroxybutanoyl-[acyl-carrier protein]. (3R)-3-Hydroxybutanoyl-[acyl-carrier protein] + NADP+ <=> Acetoacetyl-[acp] + NADPH + H+ (R04533, EC 1.1.1.100). Catalysed by 3-oxoacyl-[acyl-carrier protein] reductase: C1280_00440, C1280_03775, C1280_12305, C1280_16690, C1280_17870, C1280_20110, folK (C1280_30040), C1280_34635, C1280_34845.
3. (3R)-3-Hydroxybutanoyl-[acyl-carrier protein] => But-2-enoyl-[acyl-carrier protein]. (3R)-3-Hydroxybutanoyl-[acyl-carrier protein] <=> But-2-enoyl-[acyl-carrier protein] + H2O (R04428, EC 4.2.1.59). Catalysed by 3-hydroxyacyl-[acyl-carrier-protein] dehydratase: C1280_17440, C1280_34835, C1280_34850.
4. But-2-enoyl-[acyl-carrier protein] => Butyryl-[acp]. Butyryl-[acp] + NAD+ <=> But-2-enoyl-[acyl-carrier protein] + NADH + H+ (R04429, EC 1.3.1.9). Catalysed by enoyl-[acyl-carrier protein] reductase I: C1280_22930. Alternatively: Butyryl-[acp] + NADP+ <=> But-2-enoyl-[acyl-carrier protein] + NADPH + H+ (R04430, EC 1.3.1.10). Catalysed by enoyl-[acyl-carrier protein] reductase I: C1280_22930.
5. Butyryl-[acp] + Malonyl-[acyl-carrier protein] => 3-Oxohexanoyl-[acp]. Butyryl-[acp] + Malonyl-[acyl-carrier protein] <=> 3-Oxohexanoyl-[acp] + CO2 + Acyl-carrier protein (R04952, EC 2.3.1.179). Catalysed by 3-oxoacyl-[acyl-carrier-protein] synthase II: C1280_07705, fabF, C1280_34825, C1280_34830.
6. 3-Oxohexanoyl-[acp] => (3R)-3-Hydroxyhexanoyl-[acyl-carrier protein]. (3R)-3-Hydroxyhexanoyl-[acyl-carrier protein] + NADP+ <=> 3-Oxohexanoyl-[acp] + NADPH + H+ (R04953, EC 1.1.1.100). Catalysed by 3-oxoacyl-[acyl-carrier protein] reductase: C1280_00440, C1280_03775, C1280_12305, C1280_16690, C1280_17870, C1280_20110, folK, C1280_34635, C1280_34845.
7. (3R)-3-Hydroxyhexanoyl-[acyl-carrier protein] => trans-Hex-2-enoyl-[acp]. (3R)-3-Hydroxyhexanoyl-[acyl-carrier protein] <=> trans-Hex-2-enoyl-[acp] + H2O (R04954, EC 4.2.1.59). Catalysed by 3-hydroxyacyl-[acyl-carrier-protein] dehydratase: C1280_17440, C1280_34835, C1280_34850.
8. trans-Hex-2-enoyl-[acp] => Hexanoyl-[acp]. Hexanoyl-[acp] + NAD+ <=> trans-Hex-2-enoyl-[acp] + NADH + H+ (R04955, EC 1.3.1.9). Catalysed by enoyl-[acyl-carrier protein] reductase I: C1280_22930. Alternatively: Hexanoyl-[acp] + NADP+ <=> trans-Hex-2-enoyl-[acp] + NADPH + H+ (R04956, EC 1.3.1.10). Catalysed by enoyl-[acyl-carrier protein] reductase I: C1280_22930.
9. Hexanoyl-[acp] + Malonyl-[acyl-carrier protein] => 3-Oxooctanoyl-[acp]. Hexanoyl-[acp] + Malonyl-[acyl-carrier protein] <=> 3-Oxooctanoyl-[acp] + CO2 + Acyl-carrier protein (R04957, EC 2.3.1.179). Catalysed by 3-oxoacyl-[acyl-carrier-protein] synthase II: C1280_07705, fabF, C1280_34825, C1280_34830.
10. 3-Oxooctanoyl-[acp] => (3R)-3-Hydroxyoctanoyl-[acyl-carrier protein]. (3R)-3-Hydroxyoctanoyl-[acyl-carrier protein] + NADP+ <=> 3-Oxooctanoyl-[acp] + NADPH + H+ (R04536, EC 1.1.1.100). Catalysed by 3-oxoacyl-[acyl-carrier protein] reductase: C1280_00440, C1280_03775, C1280_12305, C1280_16690, C1280_17870, C1280_20110, folK, C1280_34635, C1280_34845.
11. (3R)-3-Hydroxyoctanoyl-[acyl-carrier protein] => trans-Oct-2-enoyl-[acp]. (3R)-3-Hydroxyoctanoyl-[acyl-carrier protein] <=> trans-Oct-2-enoyl-[acp] + H2O (R04537, EC 4.2.1.59). Catalysed by 3-hydroxyacyl-[acyl-carrier-protein] dehydratase: C1280_17440, C1280_34835, C1280_34850.
12. trans-Oct-2-enoyl-[acp] => Octanoyl-[acp]. Octanoyl-[acp] + NAD+ <=> trans-Oct-2-enoyl-[acp] + NADH + H+ (R04958, EC 1.3.1.9). Catalysed by enoyl-[acyl-carrier protein] reductase I: C1280_22930. Alternatively: Octanoyl-[acp] + NADP+ <=> trans-Oct-2-enoyl-[acp] + NADPH + H+ (R04959, EC 1.3.1.10). Catalysed by enoyl-[acyl-carrier protein] reductase I: C1280_22930.
13. Octanoyl-[acp] + Malonyl-[acyl-carrier protein] => 3-Oxodecanoyl-[acp]. Octanoyl-[acp] + Malonyl-[acyl-carrier protein] <=> 3-Oxodecanoyl-[acp] + CO2 + Acyl-carrier protein (R04960, EC 2.3.1.179). Catalysed by 3-oxoacyl-[acyl-carrier-protein] synthase II: C1280_07705, fabF, C1280_34825, C1280_34830.
14. 3-Oxodecanoyl-[acp] => (3R)-3-Hydroxydecanoyl-[acyl-carrier protein]. (3R)-3-Hydroxydecanoyl-[acyl-carrier protein] + NADP+ <=> 3-Oxodecanoyl-[acp] + NADPH (R04534, EC 1.1.1.100). Catalysed by 3-oxoacyl-[acyl-carrier protein] reductase: C1280_00440, C1280_03775, C1280_12305, C1280_16690, C1280_17870, C1280_20110, folK, C1280_34635, C1280_34845.
15. (3R)-3-Hydroxydecanoyl-[acyl-carrier protein] => trans-Dec-2-enoyl-[acp]. (3R)-3-Hydroxydecanoyl-[acyl-carrier protein] <=> trans-Dec-2-enoyl-[acp] + H2O (R04535, EC 4.2.1.59). Catalysed by 3-hydroxyacyl-[acyl-carrier-protein] dehydratase: C1280_17440, C1280_34835, C1280_34850.
16. trans-Dec-2-enoyl-[acp] => Decanoyl-[acp]. Decanoyl-[acp] + NAD+ <=> trans-Dec-2-enoyl-[acp] + NADH + H+ (R04961, EC 1.3.1.9). Catalysed by enoyl-[acyl-carrier protein] reductase I: C1280_22930. Alternatively: Decanoyl-[acp] + NADP+ <=> trans-Dec-2-enoyl-[acp] + NADPH + H+ (R04962, EC 1.3.1.10). Catalysed by enoyl-[acyl-carrier protein] reductase I: C1280_22930.
17. Decanoyl-[acp] + Malonyl-[acyl-carrier protein] => 3-Oxododecanoyl-[acp]. Decanoyl-[acp] + Malonyl-[acyl-carrier protein] <=> 3-Oxododecanoyl-[acp] + CO2 + Acyl-carrier protein (R04963, EC 2.3.1.179). Catalysed by 3-oxoacyl-[acyl-carrier-protein] synthase II: C1280_07705, fabF, C1280_34825, C1280_34830.
18. 3-Oxododecanoyl-[acp] => (3R)-3-Hydroxydodecanoyl-[acyl-carrier protein]. (3R)-3-Hydroxydodecanoyl-[acyl-carrier protein] + NADP+ <=> 3-Oxododecanoyl-[acp] + NADPH + H+ (R04964, EC 1.1.1.100). Catalysed by 3-oxoacyl-[acyl-carrier protein] reductase: C1280_00440, C1280_03775, C1280_12305, C1280_16690, C1280_17870, C1280_20110, folK, C1280_34635, C1280_34845.
19. (3R)-3-Hydroxydodecanoyl-[acyl-carrier protein] => trans-Dodec-2-enoyl-[acp]. (3R)-3-Hydroxydodecanoyl-[acyl-carrier protein] <=> trans-Dodec-2-enoyl-[acp] + H2O (R04965, EC 4.2.1.59). Catalysed by 3-hydroxyacyl-[acyl-carrier-protein] dehydratase: C1280_17440, C1280_34835, C1280_34850.
20. trans-Dodec-2-enoyl-[acp] => Dodecanoyl-[acyl-carrier protein]. Dodecanoyl-[acyl-carrier protein] + NAD+ <=> trans-Dodec-2-enoyl-[acp] + NADH + H+ (R04724, EC 1.3.1.9). Catalysed by enoyl-[acyl-carrier protein] reductase I: C1280_22930. Alternatively: Dodecanoyl-[acyl-carrier protein] + NADP+ <=> trans-Dodec-2-enoyl-[acp] + NADPH + H+ (R04725, EC 1.3.1.10). Catalysed by enoyl-[acyl-carrier protein] reductase I: C1280_22930.
21. Dodecanoyl-[acyl-carrier protein] + Malonyl-[acyl-carrier protein] => 3-Oxotetradecanoyl-[acp]. Dodecanoyl-[acyl-carrier protein] + Malonyl-[acyl-carrier protein] <=> 3-Oxotetradecanoyl-[acp] + CO2 + Acyl-carrier protein (R04726, EC 2.3.1.179). Catalysed by 3-oxoacyl-[acyl-carrier-protein] synthase II: C1280_07705, fabF, C1280_34825, C1280_34830.
22. 3-Oxotetradecanoyl-[acp] => (3R)-3-Hydroxytetradecanoyl-[acyl-carrier protein]. (3R)-3-Hydroxytetradecanoyl-[acyl-carrier protein] + NADP+ <=> 3-Oxotetradecanoyl-[acp] + NADPH + H+ (R04566, EC 1.1.1.100). Catalysed by 3-oxoacyl-[acyl-carrier protein] reductase: C1280_00440, C1280_03775, C1280_12305, C1280_16690, C1280_17870, C1280_20110, folK, C1280_34635, C1280_34845.
23. (3R)-3-Hydroxytetradecanoyl-[acyl-carrier protein] => trans-Tetradec-2-enoyl-[acp]. (3R)-3-Hydroxytetradecanoyl-[acyl-carrier protein] <=> trans-Tetradec-2-enoyl-[acp] + H2O (R04568, EC 4.2.1.59). Catalysed by 3-hydroxyacyl-[acyl-carrier-protein] dehydratase: C1280_17440, C1280_34835, C1280_34850.
24. trans-Tetradec-2-enoyl-[acp] => Tetradecanoyl-[acp]. Tetradecanoyl-[acp] + NAD+ <=> trans-Tetradec-2-enoyl-[acp] + NADH + H+ (R04966, EC 1.3.1.9). Catalysed by enoyl-[acyl-carrier protein] reductase I: C1280_22930. Alternatively: Tetradecanoyl-[acp] + NADP+ <=> trans-Tetradec-2-enoyl-[acp] + NADPH + H+ (R04967, EC 1.3.1.10). Catalysed by enoyl-[acyl-carrier protein] reductase I: C1280_22930.
25. Tetradecanoyl-[acp] + Malonyl-[acyl-carrier protein] => 3-Oxohexadecanoyl-[acp]. Tetradecanoyl-[acp] + Malonyl-[acyl-carrier protein] <=> 3-Oxohexadecanoyl-[acp] + CO2 + Acyl-carrier protein (R04968, EC 2.3.1.179). Catalysed by 3-oxoacyl-[acyl-carrier-protein] synthase II: C1280_07705, fabF, C1280_34825, C1280_34830.
26. 3-Oxohexadecanoyl-[acp] => (3R)-3-Hydroxypalmitoyl-[acyl-carrier protein]. (3R)-3-Hydroxypalmitoyl-[acyl-carrier protein] + NADP+ <=> 3-Oxohexadecanoyl-[acp] + NADPH + H+ (R04543, EC 1.1.1.100). Catalysed by 3-oxoacyl-[acyl-carrier protein] reductase: C1280_00440, C1280_03775, C1280_12305, C1280_16690, C1280_17870, C1280_20110, folK, C1280_34635, C1280_34845.
27. (3R)-3-Hydroxypalmitoyl-[acyl-carrier protein] => trans-Hexadec-2-enoyl-[acp]. (3R)-3-Hydroxypalmitoyl-[acyl-carrier protein] <=> trans-Hexadec-2-enoyl-[acp] + H2O (R04544, EC 4.2.1.59). Catalysed by 3-hydroxyacyl-[acyl-carrier-protein] dehydratase: C1280_17440, C1280_34835, C1280_34850.
28. trans-Hexadec-2-enoyl-[acp] => Hexadecanoyl-[acp]. Hexadecanoyl-[acp] + NAD+ <=> trans-Hexadec-2-enoyl-[acp] + NADH + H+ (R04969, EC 1.3.1.9). Catalysed by enoyl-[acyl-carrier protein] reductase I: C1280_22930. Alternatively: Hexadecanoyl-[acp] + NADP+ <=> trans-Hexadec-2-enoyl-[acp] + NADPH + H+ (R04970, EC 1.3.1.10). Catalysed by enoyl-[acyl-carrier protein] reductase I: C1280_22930.

Fatty acid biosynthesis, initiation (module M00082, complete in this genome):
1. Acetyl-CoA => Malonyl-CoA. ATP + Acetyl-CoA + HCO3- <=> ADP + Orthophosphate + Malonyl-CoA (R00742, EC 6.4.1.2). Catalysed by acetyl-CoA carboxylase, biotin carboxylase subunit: accC (C1280_37050); acetyl-CoA carboxylase carboxyl transferase subunit alpha: C1280_14475; acetyl-CoA carboxylase carboxyl transferase subunit beta: C1280_12685; acetyl-CoA carboxylase biotin carboxyl carrier protein: C1280_37055.
2. Malonyl-CoA => Malonyl-[acyl-carrier protein]. Malonyl-CoA + Acyl-carrier protein <=> CoA + Malonyl-[acyl-carrier protein] (R01626, EC 2.3.1.39). Catalysed by [acyl-carrier-protein] S-malonyltransferase: fabD (C1280_27875).
3. From the substrate of step 1: Acetyl-CoA => Acetyl-[acyl-carrier protein]. Reaction R01624. No gene is listed for this step.
4. Acetyl-[acyl-carrier protein] + Malonyl-[acyl-carrier protein] => Acetoacetyl-[acp]. Reaction R04355 (C1280_07705, fabF, C1280_34825, C1280_34830), as in step 1 of module M00083.
  Alternative to steps 3-4: Acetyl-CoA + Malonyl-[acyl-carrier protein] => Acetoacetyl-[acp]. Acetyl-CoA + Malonyl-[acyl-carrier protein] <=> Acetoacetyl-[acp] + CoA + CO2 (R10707, EC 2.3.1.180). Catalysed by 3-oxoacyl-[acyl-carrier-protein] synthase III: C1280_10870, C1280_30765.

Further reactions:
  3-Oxohexanoyl-CoA <=> Butanoyl-CoA + Acetyl-CoA. Acetyl-CoA + Butanoyl-CoA <=> CoA + 3-Oxohexanoyl-CoA (R01177, EC 2.3.1.9). Catalysed by acetyl-CoA C-acetyltransferase: C1280_04310.
  Acetoacetyl-CoA <=> Acetyl-CoA. 2 Acetyl-CoA <=> CoA + Acetoacetyl-CoA (R00238, EC 2.3.1.9). Catalysed by acetyl-CoA C-acetyltransferase: C1280_04310.
  Hexadecanoyl-[acp] => 3-Oxostearoyl-[acp]. Hexadecanoyl-[acp] + Malonyl-[acyl-carrier protein] <=> 3-Oxostearoyl-[acp] + Acyl-carrier protein + CO2 (R07762, EC 2.3.1.179). Catalysed by 3-oxoacyl-[acyl-carrier-protein] synthase II: C1280_07705, fabF, C1280_34825, C1280_34830.
  3-Oxostearoyl-[acp] => (3R)-3-Hydroxyoctadecanoyl-[acyl-carrier protein]. 3-Oxostearoyl-[acp] + NADPH + H+ <=> (3R)-3-Hydroxyoctadecanoyl-[acyl-carrier protein] + NADP+ (R07763, EC 1.1.1.100). Catalysed by 3-oxoacyl-[acyl-carrier protein] reductase: C1280_00440, C1280_03775, C1280_12305, C1280_16690, C1280_17870, C1280_20110, folK, C1280_34635, C1280_34845.
  (3R)-3-Hydroxyoctadecanoyl-[acyl-carrier protein] => (2E)-Octadecenoyl-[acp]. (3R)-3-Hydroxyoctadecanoyl-[acyl-carrier protein] <=> (2E)-Octadecenoyl-[acp] + H2O (R07764, EC 2.3.1.-, 4.2.1.-). Catalysed by 3-hydroxyacyl-[acyl-carrier-protein] dehydratase: C1280_17440, C1280_34835, C1280_34850.
  (2E)-Octadecenoyl-[acp] => Octadecanoyl-[acyl-carrier protein]. (2E)-Octadecenoyl-[acp] + NADH + H+ <=> Octadecanoyl-[acyl-carrier protein] + NAD+ (R07765, EC 1.3.1.9). Catalysed by enoyl-[acyl-carrier protein] reductase I: C1280_22930.
  Links Stearoyl-CoA and Oleoyl-CoA. Stearoyl-CoA + 2 Ferrocytochrome b5 + Oxygen + 2 H+ <=> Oleoyl-CoA + 2 Ferricytochrome b5 + 2 H2O (R02222, EC 1.14.19.1). Catalysed by stearoyl-CoA desaturase (Delta-9 desaturase): C1280_09995, C1280_15835, C1280_28700, C1280_36215.

Modules complete in this genome:
  Fatty acid biosynthesis, initiation (M00082)
  Fatty acid biosynthesis, elongation (M00083)
